Neisseria bacilliformis 914 NLAC 0 29744 674333 (ModelSEED/AGORA2_models): Transport, periplasmatic
Organism: Neisseria bacilliformis
89 reactions.
The model file names no subsystems; reactions are grouped by the subsystem or pathway that their identifiers have in BiGG, VMH, KEGG or MetaCyc, so a group may be only a fragment of its pathway.

1. meso-2,6-Diaminoheptanedioate diffusion extracellular to periplasm
   meso-2,6-Diaminoheptanedioate [extracellular] ⇌ meso-2,6-Diaminoheptanedioate [periplasm]

2. N-acetyl-D-glucosamine diffusion extracellular to periplasm
   N-acetyl-D-glucosamine [extracellular] ⇌ N-acetyl-D-glucosamine [periplasm]

3. acetate transporter, periplasmatic
   Acetate [periplasm] ⇌ Acetate [cytoplasm]

4. Adenosylcobalamin diffusion extracellular to periplasm
   Adenosylcobalamin [extracellular] ⇌ Adenosylcobalamin [periplasm]

5. L-alanyl-L-aspartate diffusion extracellular to periplasm
   L-alanyl-L-aspartate [extracellular] ⇌ L-alanyl-L-aspartate [periplasm]

6. L-alanyl-L-aspartate transport via ABC system, periplasmatic
   L-alanyl-L-aspartate [periplasm] + ATP [cytoplasm] + Water [cytoplasm] → ADP [cytoplasm] + L-alanyl-L-aspartate [cytoplasm] + proton [cytoplasm] + hydrogenphosphate [cytoplasm]

7. L-alanyl-L-glutamine diffusion extracellular to periplasm
   L-alanyl-L-glutamine [extracellular] ⇌ L-alanyl-L-glutamine [periplasm]

8. L-alanyl-L-glutamine transport via ABC system, periplasmatic
   L-alanyl-L-glutamine [periplasm] + ATP [cytoplasm] + Water [cytoplasm] → ADP [cytoplasm] + L-alanyl-L-glutamine [cytoplasm] + proton [cytoplasm] + hydrogenphosphate [cytoplasm]

9. L-alanyl-L-glutamate diffusion extracellular to periplasm
   L-alanyl-L-glutamate [extracellular] ⇌ L-alanyl-L-glutamate [periplasm]

10. L-alanylglycine diffusion extracellular to periplasm
   L-alanylglycine [extracellular] ⇌ L-alanylglycine [periplasm]

11. L-alanylglycine transport via ABC system, periplasmatic
   L-alanylglycine [periplasm] + ATP [cytoplasm] + Water [cytoplasm] → ADP [cytoplasm] + L-alanylglycine [cytoplasm] + proton [cytoplasm] + hydrogenphosphate [cytoplasm]

12. L-alanine diffusion extracellular to periplasm
   L-alanine [extracellular] ⇌ L-alanine [periplasm]

13. Alanine-Sodium symporter, periplasmatic
   L-alanine [periplasm] + Sodium [periplasm] ⇌ L-alanine [cytoplasm] + Sodium [cytoplasm]

14. L-asparagine diffusion extracellular to periplasm
   L-asparagine [extracellular] ⇌ L-asparagine [periplasm]

15. Calcium transport via proton antiport, irreversible, periplasmatic
   calcium(2+) [periplasm] + proton [cytoplasm] → calcium(2+) [cytoplasm] + proton [periplasm]

16. Cob(I)alamin diffusion extracellular to periplasm
   Cob(I)alamin [extracellular] ⇌ Cob(I)alamin [periplasm]

17. Cob(II)alamin diffusion extracellular to periplasm
   Cob(II)alamin [extracellular] ⇌ Cob(II)alamin [periplasm]

18. Cob(II)alamin transport via ABC system, periplasmatic
   ATP [cytoplasm] + Cob(II)alamin [periplasm] + Water [cytoplasm] → ADP [cytoplasm] + Cob(II)alamin [cytoplasm] + proton [cytoplasm] + hydrogenphosphate [cytoplasm]

19. cadmium transport out via ABC system, periplasmatic
   ATP [cytoplasm] + Cadmium [cytoplasm] + Water [cytoplasm] → ADP [cytoplasm] + Cadmium [periplasm] + proton [cytoplasm] + hydrogenphosphate [cytoplasm]

20. cobalt transport in/out via permease (no H+), periplasmatic
   Co2+ [cytoplasm] ⇌ Co2+ [periplasm]

21. iron III transport, periplasmatic
   Fe3+ [periplasm] → Fe3+ [cytoplasm]

22. Ferrichrome diffusion extracellular to periplasm
   Ferrichrome [extracellular] ⇌ Ferrichrome [periplasm]

23. iron (III) dicitrate transport via ABC system, periplasmatic
   ATP [cytoplasm] + 2 Citrate [periplasm] + Fe3+ [periplasm] + Water [cytoplasm] → ADP [cytoplasm] + 2 Citrate [cytoplasm] + Fe3+ [cytoplasm] + proton [cytoplasm] + hydrogenphosphate [cytoplasm]

24. Folate diffusion extracellular to periplasm
   Folate [extracellular] ⇌ Folate [periplasm]

25. FOLt, periplasmatic
   Folate [periplasm] + proton [periplasm] ⇌ Folate [cytoplasm] + proton [cytoplasm]

26. D-glucose diffusion extracellular to periplasm
   D-glucose [extracellular] ⇌ D-glucose [periplasm]

27. L-glutamine diffusion extracellular to periplasm
   L-glutamine [extracellular] ⇌ L-glutamine [periplasm]

28. L-glutamate diffusion extracellular to periplasm
   L-glutamate [extracellular] ⇌ L-glutamate [periplasm]

29. Na+/glutamate symport (reversible), periplasmatic
   L-glutamate [periplasm] + Sodium [periplasm] ⇌ L-glutamate [cytoplasm] + Sodium [cytoplasm]

30. Glycyl-L-asparagine diffusion extracellular to periplasm
   Glycyl-L-asparagine [extracellular] ⇌ Glycyl-L-asparagine [periplasm]

31. Glycyl-L-asparagine transport via ABC system, periplasmatic
   ATP [cytoplasm] + Glycyl-L-asparagine [periplasm] + Water [cytoplasm] → ADP [cytoplasm] + Glycyl-L-asparagine [cytoplasm] + proton [cytoplasm] + hydrogenphosphate [cytoplasm]

32. Glycyl-L-aspartate diffusion extracellular to periplasm
   Glycyl-L-aspartate [extracellular] ⇌ Glycyl-L-aspartate [periplasm]

33. Glycyl-L-aspartate transport via ABC system, periplasmatic
   ATP [cytoplasm] + Glycyl-L-aspartate [periplasm] + Water [cytoplasm] → ADP [cytoplasm] + Glycyl-L-aspartate [cytoplasm] + proton [cytoplasm] + hydrogenphosphate [cytoplasm]

34. Gly-Cys diffusion extracellular to periplasm
   Gly-Cys [extracellular] ⇌ Gly-Cys [periplasm]

35. Gly-Cys ABC transporter, periplasmatic
   ATP [cytoplasm] + Gly-Cys [periplasm] + Water [cytoplasm] → ADP [cytoplasm] + Gly-Cys [cytoplasm] + proton [cytoplasm] + hydrogenphosphate [cytoplasm]

36. Glycylleucine diffusion extracellular to periplasm
   Glycylleucine [extracellular] ⇌ Glycylleucine [periplasm]

37. Transport of Glycylleucine by the Apical Pept1 Amino Acid Transporters, periplasmatic
   Glycylleucine [periplasm] + proton [periplasm] → Glycylleucine [cytoplasm] + proton [cytoplasm]

38. Glycylproline diffusion extracellular to periplasm
   Glycylproline [extracellular] ⇌ Glycylproline [periplasm]

39. Glycyl-L-proline transport via ABC system, periplasmatic
   ATP [cytoplasm] + Glycylproline [periplasm] + Water [cytoplasm] → ADP [cytoplasm] + Glycylproline [cytoplasm] + proton [cytoplasm] + hydrogenphosphate [cytoplasm]

40. Glycyl-L-tyrosine diffusion extracellular to periplasm
   Glycyl-L-tyrosine [extracellular] ⇌ Glycyl-L-tyrosine [periplasm]

41. Glycyl-L-tyrosine transport via ABC system, periplasmatic
   ATP [cytoplasm] + Glycyl-L-tyrosine [periplasm] + Water [cytoplasm] → ADP [cytoplasm] + Glycyl-L-tyrosine [cytoplasm] + proton [cytoplasm] + hydrogenphosphate [cytoplasm]

42. glycine reversible transport via sodium symport, periplasmatic
   Glycine [periplasm] + Sodium [periplasm] ⇌ Glycine [cytoplasm] + Sodium [cytoplasm]

43. Hexadecanoate (n-C16:0) diffusion extracellular to periplasm
   Hexadecanoate (n-C16:0) [extracellular] ⇌ Hexadecanoate (n-C16:0) [periplasm]

44. Hypoxanthine diffusion extracellular to periplasm
   Hypoxanthine [extracellular] ⇌ Hypoxanthine [periplasm]

45. L-isoleucine diffusion extracellular to periplasm
   L-isoleucine [extracellular] ⇌ L-isoleucine [periplasm]

46. potassium transport via uniport reversible (facilitated diffusion), periplasmatic
   potassium [periplasm] ⇌ potassium [cytoplasm]

47. L-lactate diffusion extracellular to periplasm
   L-lactate [extracellular] ⇌ L-lactate [periplasm]

48. L-leucine diffusion extracellular to periplasm
   L-leucine [extracellular] ⇌ L-leucine [periplasm]

49. Maltose diffusion extracellular to periplasm
   Maltose [extracellular] ⇌ Maltose [periplasm]

50. (S)-malate(2-) diffusion extracellular to periplasm
   L-malate [extracellular] ⇌ L-malate [periplasm]

51. na1[c]/malate symporter, periplasmatic
   L-malate [periplasm] + Sodium [periplasm] ⇌ L-malate [cytoplasm] + Sodium [cytoplasm]

52. L-malate reversible transport via proton symport, periplasmatic
   proton [periplasm] + L-malate [periplasm] ⇌ proton [cytoplasm] + L-malate [cytoplasm]

53. L-methionyl-L-alanine diffusion extracellular to periplasm
   L-methionyl-L-alanine [extracellular] ⇌ L-methionyl-L-alanine [periplasm]

54. L-methionyl-L-alanine transport via ABC system, periplasmatic
   ATP [cytoplasm] + Water [cytoplasm] + L-methionyl-L-alanine [periplasm] → ADP [cytoplasm] + proton [cytoplasm] + L-methionyl-L-alanine [cytoplasm] + hydrogenphosphate [cytoplasm]

55. L-methionine-R-sulfoxide diffusion extracellular to periplasm
   L-methionine-R-sulfoxide [extracellular] ⇌ L-methionine-R-sulfoxide [periplasm]

56. L-Methionine Sulfoxide diffusion extracellular to periplasm
   L-Methionine Sulfoxide [extracellular] ⇌ L-Methionine Sulfoxide [periplasm]

57. D-Methionine diffusion extracellular to periplasm
   D-Methionine [extracellular] ⇌ D-Methionine [periplasm]

58. L-methionine diffusion extracellular to periplasm
   L-methionine [extracellular] ⇌ L-methionine [periplasm]

59. magnesium transport via ABC system, periplasmatic
   ATP [cytoplasm] + Water [cytoplasm] + magnesium [periplasm] → ADP [cytoplasm] + proton [cytoplasm] + magnesium [cytoplasm] + hydrogenphosphate [cytoplasm]

60. Mn2+ diffusion extracellular to periplasm
   Mn2+ [extracellular] ⇌ Mn2+ [periplasm]

61. Menaquinone 7 diffusion extracellular to periplasm
   Menaquinone 7 [extracellular] ⇌ Menaquinone 7 [periplasm]

62. Menaquinone secretion (menaquinone 7), periplasmatic
   Menaquinone 7 [periplasm] → Menaquinone 7 [cytoplasm]

63. Sodium diffusion extracellular to periplasm
   Sodium [extracellular] ⇌ Sodium [periplasm]

64. Transport of Ammonium ion, periplasmatic
   Ammonium [periplasm] ⇌ Ammonium [cytoplasm]

65. O2 transport in via diffusion, periplasmatic
   O2 [periplasm] → O2 [cytoplasm]

66. octadecanoate (n-C18:0) diffusion extracellular to periplasm
   octadecanoate (n-C18:0) [extracellular] ⇌ octadecanoate (n-C18:0) [periplasm]

67. Oxalate secretion by diffusion, periplasmatic
   oxalate(2-) [cytoplasm] → oxalate(2-) [periplasm]

68. oxalate(2-) diffusion extracellular to periplasm
   oxalate(2-) [extracellular] ⇌ oxalate(2-) [periplasm]

69. Lead diffusion extracellular to periplasm
   Lead [extracellular] ⇌ Lead [periplasm]

70. Lead (Pb+2) ABC transporter, periplasmatic
   ATP [cytoplasm] + Water [cytoplasm] + Lead [cytoplasm] → ADP [cytoplasm] + proton [cytoplasm] + Lead [periplasm] + hydrogenphosphate [cytoplasm]

71. Protoheme diffusion extracellular to periplasm
   Protoheme [extracellular] ⇌ Protoheme [periplasm]

72. Heme transport via ABC system, periplasmatic
   ATP [cytoplasm] + Water [cytoplasm] + Protoheme [periplasm] → ADP [cytoplasm] + proton [cytoplasm] + Protoheme [cytoplasm] + hydrogenphosphate [cytoplasm]

73. L-phenylalanine diffusion extracellular to periplasm
   L-phenylalanine [extracellular] ⇌ L-phenylalanine [periplasm]

74. PIt6b irreversible, periplasmatic
   proton [periplasm] + hydrogenphosphate [periplasm] → proton [cytoplasm] + hydrogenphosphate [cytoplasm]

75. PIt7ir, periplasmatic
   3 Sodium [periplasm] + hydrogenphosphate [periplasm] → 3 Sodium [cytoplasm] + hydrogenphosphate [cytoplasm]

76. Diphosphate export via proton symport, periplasmatic
   proton [cytoplasm] + Diphosphate [cytoplasm] → proton [periplasm] + Diphosphate [periplasm]

77. L-proline diffusion extracellular to periplasm
   L-proline [extracellular] ⇌ L-proline [periplasm]

78. proline transporter, periplasmatic
   Sodium [periplasm] + L-proline [periplasm] ⇌ Sodium [cytoplasm] + L-proline [cytoplasm]

79. D-glucitol diffusion extracellular to periplasm
   D-glucitol [extracellular] ⇌ D-glucitol [periplasm]

80. L-serine diffusion extracellular to periplasm
   L-serine [extracellular] ⇌ L-serine [periplasm]

81. succinate transport via proton symport, periplasmatic
   proton [periplasm] + Succinate [periplasm] ⇌ proton [cytoplasm] + Succinate [cytoplasm]

82. tetradecanoate (n-C14:0) diffusion extracellular to periplasm
   tetradecanoate (n-C14:0) [extracellular] ⇌ tetradecanoate (n-C14:0) [periplasm]

83. L-tyrosine diffusion extracellular to periplasm
   L-tyrosine [extracellular] ⇌ L-tyrosine [periplasm]

84. uracil transport in via proton symport reversible, periplasmatic
   proton [periplasm] + uracil [periplasm] ⇌ proton [cytoplasm] + uracil [cytoplasm]

85. L-valine diffusion extracellular to periplasm
   L-valine [extracellular] ⇌ L-valine [periplasm]

86. Zinc diffusion extracellular to periplasm
   Zinc [extracellular] ⇌ Zinc [periplasm]

87. Major Facilitator(MFS) TCDB:2.A.1.14.6, periplasmatic
   Chloride [periplasm] ⇌ Chloride [cytoplasm]

88. Copper transport via ABC system, periplasmatic
   ATP [cytoplasm] + Cu2+ [periplasm] + Water [cytoplasm] → ADP [cytoplasm] + Cu2+ [cytoplasm] + proton [cytoplasm] + hydrogenphosphate [cytoplasm]

89. Copper export via ATPase, periplasmatic
   ATP [cytoplasm] + Cu2+ [cytoplasm] + Water [cytoplasm] → ADP [cytoplasm] + Cu2+ [periplasm] + proton [cytoplasm] + hydrogenphosphate [cytoplasm]